One subsystem of Path2Models BMID000000141697, a genome-scale metabolic model of Blattabacterium sp. (Mastotermes darwiniensis) str. MADAR: 14 reactions and 11 genes.
The model assigns no subsystems; reactions are grouped by the KEGG pathway of their KEGG reaction, so a group may be only a fragment of its pathway. Arrows are two-way because the pipeline did not curate directions.

1. L-Citrulline:L-aspartate ligase (AMP-forming), EC 6.3.4.5
   H(+) + diphosphate(3-) + AMP + (N(omega)-L-arginino)succinate(1-) <-> L-citrulline zwitterion + ATP + L-aspartate(1-)  (intracellular)
   Genes: MADAR_302
   KEGG R01954

2. N-acetyl-L-citrulline amidohydrolase, EC 3.5.1.16, 3.5.1.-
   H2O + N-acetyl-L-citrullinate <-> L-citrulline zwitterion + acetate  (intracellular)
   Genes: MADAR_055
   KEGG R09107

3. N2-Acetyl-L-ornithine amidohydrolase, EC 3.5.1.14, 3.5.1.16
   H2O + N(2)-acetyl-L-ornithine zwitterion <-> L-ornithinium(1+) + acetate  (intracellular)
   Genes: MADAR_055
   KEGG R00669

4. N2-Acetyl-L-ornithine:L-glutamate N-acetyltransferase, EC 2.3.1.35
   L-ornithinium(1+) + N-acetyl-L-glutamate(2-) <-> N(2)-acetyl-L-ornithine zwitterion + L-glutamate  (intracellular)
   Genes: MADAR_055
   KEGG R02282

5. L-glutamate:NAD+ oxidoreductase (deaminating), EC 1.4.1.2, 1.4.1.3, 1.4.1.4
   H2O + NAD(+) + L-glutamate <-> H(+) + NADH(2-) + NH4(+) + 2-oxoglutarate  (intracellular)
   Genes: MADAR_491 or MADAR_088
   KEGG R00243

6. L-Glutamate:NADP+ oxidoreductase (deaminating), EC 1.4.1.13, 1.4.1.2, 1.4.1.3, 1.4.1.4
   H2O + NADP(+) + L-glutamate <-> H(+) + NH4(+) + 2-oxoglutarate + NADPH  (intracellular)
   Genes: MADAR_491 or MADAR_088
   KEGG R00248

7. L-erythro-4-hydroxyglutamate:2-oxoglutarate aminotransferase, EC 2.6.1.1, 2.6.1.23
   2-oxoglutarate + 4-hydroxy-L-glutamate(1-) <-> L-glutamate + D-4-hydroxy-2-oxoglutarate  (intracellular)
   Genes: MADAR_088
   KEGG R05052

8. D-Aspartate:2-oxoglutarate aminotransferase, EC 2.6.1.21
   4-hydroxy-L-glutamate(1-) + oxaloacetate <-> D-4-hydroxy-2-oxoglutarate + D-aspartate(1-)  (intracellular)
   Genes: MADAR_088
   KEGG R05053

9. Urea amidohydrolase, EC 3.5.1.5
   2 H(+) + urea + H2O <-> CO(2) + 2 NH4(+)  (intracellular)
   Genes: MADAR_224 or MADAR_225
   KEGG R00131

10. L-arginine carboxy-lyase (agmatine-forming), EC 4.1.1.19
   H(+) + L-argininium(1+) <-> CO(2) + agmatinium(2+)  (intracellular)
   Genes: MADAR_545
   KEGG R00566

11. Agmatine amidinohydrolase, EC 3.5.3.11
   H2O + agmatinium(2+) <-> urea + putrescine  (intracellular)
   Genes: MADAR_546
   KEGG R01157

12. ATP:N-acetyl-L-glutamate 5-phosphotransferase, EC 2.7.2.8
   ATP + N-acetyl-L-glutamate(2-) <-> N-acetyl-L-gamma-glutamyl phosphate(3-) + ADP  (intracellular)
   Genes: MADAR_054
   KEGG R02649

13. N-acetyl-L-glutamate-5-semialdehyde:NADP+ 5-oxidoreductase (phosphrylating), EC 1.2.1.38
   H(+) + N-acetyl-L-gamma-glutamyl phosphate(3-) + NADPH <-> 2-acetamido-5-oxopentanoate + NADP(+) + phosphate  (intracellular)
   Genes: MADAR_301
   KEGG R03443

14. carbamoyl-phosphate:N2-succinyl-L-ornithine carbamoyltransferase, EC 2.1.3.11
   H(+) + N(2)-(3-carboxylatopropionyl)-L-citrullinate + phosphate <-> N(2)-succinyl-L-ornithinate(1-) + carbamoyl phosphate(2-)  (intracellular)
   Genes: MADAR_053
   KEGG R08937

Subsystem: Arginine and proline metabolism